Generated by homology with MetaCyc database (JunGeng/Microbiota-D3): genome-scale metabolic model of an organism or community that the file does not name
File [Eubacterium]_eligens_ATCC_27750_Metacyc.xml in the GitHub repository JunGeng/Microbiota-D3.
This file was generated using the exportModel function in RAVEN Toolbox 2.0 and OutputSBML in libSBML

The model has 660 reactions, 903 metabolites and 584 genes. Metabolites by compartment: system 903.

Subsystems (reactions, genes):
- Reactions with no subsystem: 203, 209
- tRNA charging: 17, 18
- palmitate biosynthesis II (bacteria and plants): 15, 5
- palmitate biosynthesis I (animals and fungi): 14, 4
- Bifidobacterium shunt: 12, 13
- cob(II)yrinate a,c-diamide biosynthesis I (early cobalt insertion): 12, 10
- heterolactic fermentation: 10, 10
- glycolysis III (from glucose): 10, 12
- flavin biosynthesis I (bacteria and plants): 9, 7
- gluconeogenesis I: 9, 10
- glycolysis I (from glucose 6-phosphate): 9, 11
- superpathway of glucose and xylose degradation: 8, 9
- methylerythritol phosphate pathway I: 8, 8
- formaldehyde assimilation III (dihydroxyacetone cycle): 8, 7
- glycolysis II (from fructose 6-phosphate): 8, 10
- glycolysis IV (plant cytosol): 8, 10
- gluconeogenesis II (Methanobacterium thermoautotrophicum): 8, 10
- type IV lipoteichoic acid biosynthesis (S. pneumoniae): 8, 12
- methylerythritol phosphate pathway II: 7, 7
- flavin biosynthesis III (fungi): 7, 6
- purine nucleobases degradation II (anaerobic): 7, 7
- gluconeogenesis III: 7, 7
- mixed acid fermentation: 7, 9
- Calvin-Benson-Bassham cycle: 7, 6
- L-lysine biosynthesis I: 7, 7
- L-lysine biosynthesis VI: 7, 7
- Rubisco shunt: 7, 7
- L-tryptophan biosynthesis: 6, 7
- folate transformations I: 6, 8
- folate transformations II: 6, 8
- glycerol degradation to butanol: 6, 7
- formaldehyde assimilation II (assimilatory RuMP Cycle): 6, 6
- glycolysis V (Pyrococcus): 6, 8
- L-lysine biosynthesis II: 6, 6
- UDP-N-acetylmuramoyl-pentapeptide biosynthesis I (meso-diaminopimelate containing): 6, 6
- UDP-N-acetylmuramoyl-pentapeptide biosynthesis II (lysine-containing): 6, 6
- tea aroma glycosidic precursor bioactivation: 6, 1
- anhydromuropeptides recycling I: 6, 6
- UDP-N-acetyl-D-glucosamine biosynthesis I: 5, 5
- D-galacturonate degradation I: 5, 7
- Entner-Doudoroff pathway III (semi-phosphorylative): 5, 8
- purine ribonucleosides degradation: 5, 3
- inosine-5'-phosphate biosynthesis II: 5, 4
- L-histidine biosynthesis: 5, 5
- N10-formyl-tetrahydrofolate biosynthesis: 5, 7
- tetrapyrrole biosynthesis I (from glutamate): 5, 5
- partial TCA cycle (obligate autotrophs): 5, 7
- UDP-N-acetyl-D-galactosamine biosynthesis II: 5, 6
- reductive acetyl coenzyme A pathway I (homoacetogenic bacteria): 5, 8
- L-arginine biosynthesis IV (archaebacteria): 5, 7
- flavin biosynthesis II (archaea): 5, 6
- UMP biosynthesis III: 5, 8
- L-lysine biosynthesis III: 5, 5
- UDP-N-acetylmuramoyl-pentapeptide biosynthesis III (meso-diaminopimelate containing): 5, 5
- chorismate biosynthesis from 3-dehydroquinate: 5, 5
- bile acids degradation: 5, 4
- L-arginine biosynthesis II (acetyl cycle): 5, 7
- UDP-N-acetyl-D-galactosamine biosynthesis III: 4, 3
- UDP-N-acetyl-D-glucosamine biosynthesis II: 4, 5
- pyruvate fermentation to butanol I: 4, 4
- 4-deoxy-L-threo-hex-4-enopyranuronate degradation: 4, 8
- D-fructuronate degradation: 4, 6
- adenine and adenosine salvage III: 4, 3
- inosine-5'-phosphate biosynthesis I: 4, 3
- guanosine ribonucleotides de novo biosynthesis: 4, 4
- formaldehyde assimilation I (serine pathway): 4, 4
- L-methionine biosynthesis I: 4, 4
- toxoflavin biosynthesis: 4, 4
- 5-aminoimidazole ribonucleotide biosynthesis I: 4, 4
- CDP-diacylglycerol biosynthesis III: 4, 5
- ppGpp biosynthesis: 4, 2
- 1,3-propanediol biosynthesis (engineered): 4, 5
- glycogen degradation I: 4, 4
- Entner-Doudoroff pathway II (non-phosphorylative): 4, 4
- L-rhamnose degradation I: 4, 4
- Entner-Doudoroff pathway I: 4, 4
- sucrose biosynthesis I (from photosynthesis): 4, 4
- D-galactose degradation I (Leloir pathway): 4, 4
- D-galactose degradation V (Leloir pathway): 4, 4
- methylaspartate cycle: 4, 6
- L-isoleucine biosynthesis I (from threonine): 4, 6
- thiazole biosynthesis I (facultative anaerobic bacteria): 4, 6
- thiazole biosynthesis II (aerobic bacteria): 4, 5
- dTDP-L-rhamnose biosynthesis: 4, 5
- siroheme biosynthesis: 4, 1
- L-isoleucine biosynthesis II: 4, 7
- UMP biosynthesis I: 4, 6
- UMP biosynthesis II: 4, 6
- purine deoxyribonucleosides degradation I: 4, 2
- ethylene biosynthesis V (engineered): 4, 7
- spermidine biosynthesis II: 4, 4
- L-arginine biosynthesis I (via L-ornithine): 4, 6
- L-arginine biosynthesis III (via N-acetyl-L-citrulline): 4, 6
- anaerobic energy metabolism (invertebrates, cytosol): 4, 4
- C4 photosynthetic carbon assimilation cycle, PEPCK type: 4, 4
- (5Z)-dodecenoate biosynthesis I: 4, 4
- (5Z)-dodecenoate biosynthesis II: 4, 4
- oleate biosynthesis IV (anaerobic): 4, 2
- 1-butanol autotrophic biosynthesis (engineered): 4, 5
- pentose phosphate pathway (non-oxidative branch): 4, 3
- NAD de novo biosynthesis I (from aspartate): 3, 3
- nicotine biosynthesis: 3, 3
- superpathway of nicotine biosynthesis: 3, 3
- 3,6-anhydro-alpha-L-galactopyranose degradation: 3, 6
- inosine-5'-phosphate biosynthesis III: 3, 3
- L-methionine biosynthesis IV (archaea): 3, 3
- S-adenosyl-L-methionine cycle I: 3, 3
- pyruvate fermentation to hexanol (engineered): 3, 2
- 5-aminoimidazole ribonucleotide biosynthesis II: 3, 4
- superpathway of 5-aminoimidazole ribonucleotide biosynthesis: 3, 4
- glucosylglycerol biosynthesis: 3, 4
- L-citrulline biosynthesis: 3, 3
- L-proline biosynthesis I: 3, 3
- L-proline biosynthesis III: 3, 3
- 2-acetamido-4-amino-2,4,6-trideoxy-alpha-D-galactosyl-diphospho-ditrans,octacis-undecaprenol biosynthesis: 3, 3
- sucrose biosynthesis II: 3, 3
- starch biosynthesis: 3, 4
- nucleoside and nucleotide degradation (archaea): 3, 2
- TCA cycle I (prokaryotic): 3, 5
- TCA cycle IV (2-oxoglutarate decarboxylase): 3, 5
- TCA cycle V (2-oxoglutarate:ferredoxin oxidoreductase): 3, 5
- TCA cycle VII (acetate-producers): 3, 5
- TCA cycle VIII (helicobacter): 3, 5
- incomplete reductive TCA cycle: 3, 3
- reductive TCA cycle I: 3, 3
- formate assimilation into 5,10-methylenetetrahydrofolate: 3, 3
- tRNA-uridine 2-thiolation (bacteria): 3, 4
- pyrimidine deoxyribonucleotides de novo biosynthesis I: 3, 2
- pyrimidine deoxyribonucleotides de novo biosynthesis III: 3, 2
- superpathway of pyrimidine deoxyribonucleotides de novo biosynthesis (E. coli): 3, 2
- pyrimidine deoxyribonucleotide phosphorylation: 3, 2
- pyrimidine deoxyribonucleotides biosynthesis from CTP: 3, 2
- dTDP-4-O-demethyl-beta-L-noviose biosynthesis: 3, 4
- dTDP-D-olivose, dTDP-D-oliose and dTDP-D-mycarose biosynthesis: 3, 4
- dTDP-L-daunosamine biosynthesis: 3, 4
- superpathway of fermentation (Chlamydomonas reinhardtii): 3, 3
- factor 430 biosynthesis: 3, 1
- L-isoleucine biosynthesis III: 3, 5
- type I lipoteichoic acid biosynthesis (S. aureus): 3, 3
- purine deoxyribonucleosides degradation II: 3, 2
- pyrimidine deoxyribonucleosides degradation: 3, 2
- UTP and CTP de novo biosynthesis: 3, 3
- guadinomine B biosynthesis: 3, 3
- urea cycle: 3, 3
- adenosine ribonucleotides de novo biosynthesis: 3, 4
- fatty acid elongation -- saturated: 3, 4
- peptidoglycan biosynthesis II (staphylococci): 3, 3
- photosynthetic 3-hydroxybutanoate biosynthesis (engineered): 3, 4
- coenzyme A biosynthesis I (prokaryotic): 3, 2
- 3-hydroxypropanoate cycle: 3, 6
- 3-hydroxypropanoate/4-hydroxybutanate cycle: 3, 6
- biotin-carboxyl carrier protein assembly: 3, 7
- octanoyl-[acyl-carrier protein] biosynthesis (mitochondria, yeast): 3, 4
- pentose phosphate pathway (partial): 3, 2
- GDP-mannose biosynthesis: 3, 3
- L-lysine biosynthesis V: 3, 3
- queuosine biosynthesis: 3, 3
- NAD/NADP-NADH/NADPH cytosolic interconversion (yeast): 3, 2
- poly(ribitol phosphate) wall teichoic acid biosynthesis I (B. subtilis): 3, 3
- thiamine formation from pyrithiamine and oxythiamine (yeast): 3, 1
- thiamine salvage IV (yeast): 3, 1
- CMP-legionaminate biosynthesis I: 2, 2
- pyruvate fermentation to butanol II (engineered): 2, 1
- L-glutamate degradation V (via hydroxyglutarate): 2, 2
- adenosine nucleotides degradation II: 2, 2
- adenine salvage: 2, 2
- L-methionine biosynthesis III: 2, 2
- L-methionine biosynthesis II (plants): 2, 2
- S-adenosyl-L-methionine cycle II: 2, 2
- guanine and guanosine salvage: 2, 2
- tRNA-uridine 2-thiolation (yeast mitochondria): 2, 3
- purine deoxyribonucleosides salvage: 2, 2
- folate polyglutamylation: 2, 2
- glycine betaine degradation I: 2, 2
- CDP-diacylglycerol biosynthesis I: 2, 2
- CDP-diacylglycerol biosynthesis II: 2, 2
- L-Ndelta-acetylornithine biosynthesis: 2, 2
- L-ornithine biosynthesis II: 2, 2
- UDP-yelosamine biosynthesis: 2, 2
- beta-D-glucuronide and D-glucuronate degradation: 2, 2
- N-acetylglucosamine degradation I: 2, 2
- chitin derivatives degradation: 2, 2
- GDP-glucose biosynthesis: 2, 2
- glucose and glucose-1-phosphate degradation: 2, 2
- sucrose degradation III (sucrose invertase): 2, 2
- trehalose degradation V: 2, 2
- glycogen biosynthesis I (from ADP-D-Glucose): 2, 3
- D-galactarate degradation I: 2, 2
- D-glucarate degradation I: 2, 2
- tetrahydrofolate salvage from 5,10-methenyltetrahydrofolate: 2, 3
- mycolyl-arabinogalactan-peptidoglycan complex biosynthesis: 2, 2
- superpathway of UDP-glucose-derived O-antigen building blocks biosynthesis: 2, 2
- D-galactose detoxification: 2, 2
- stachyose degradation: 2, 2
- TCA cycle II (plants and fungi): 2, 4
- TCA cycle III (animals): 2, 4
- anaerobic energy metabolism (invertebrates, mitochondrial): 2, 2
- reductive TCA cycle II: 2, 2
- superpathway of glyoxylate cycle and fatty acid degradation: 2, 2
- glutathione-mediated detoxification I: 2, 2
- flavin biosynthesis IV (mammalian): 2, 1
- tRNA-uridine 2-thiolation (thermophilic bacteria): 2, 3
- D-allose degradation: 2, 2
- pyrimidine deoxyribonucleotides de novo biosynthesis II: 2, 2
- pyrimidine deoxyribonucleotides de novo biosynthesis IV: 2, 1
- dTDP-3-acetamido-3,6-dideoxy-alpha-D-glucose biosynthesis: 2, 3
- dTDP-3-acetamido-alpha-D-fucose biosynthesis: 2, 3
- dTDP-6-deoxy-alpha-D-allose biosynthesis: 2, 3
- dTDP-D-beta-fucofuranose biosynthesis: 2, 3
- dTDP-D-desosamine biosynthesis: 2, 3
- dTDP-D-forosamine biosynthesis: 2, 3
- dTDP-D-ravidosamine and dTDP-4-acetyl-D-ravidosamine biosynthesis: 2, 3
- dTDP-L-megosamine biosynthesis: 2, 3
- dTDP-L-mycarose biosynthesis: 2, 3
- dTDP-L-olivose biosynthesis: 2, 3
- dTDP-N-acetylthomosamine biosynthesis: 2, 3
- dTDP-N-acetylviosamine biosynthesis: 2, 3
- dTDP-alpha-D-mycaminose biosynthesis: 2, 3
- dTDP-beta-L-4-epi-vancosamine biosynthesis: 2, 3
- dTDP-beta-L-digitoxose biosynthesis: 2, 3
- L-alanine degradation II (to D-lactate): 2, 2
- L-isoleucine biosynthesis IV: 2, 4
- 2'-deoxy-alpha-D-ribose 1-phosphate degradation: 2, 2
- 3-dehydroquinate biosynthesis I: 2, 2
- pyrimidine ribonucleosides degradation: 2, 2
- L-glutamine biosynthesis III: 2, 4
- L-phenylalanine biosynthesis I: 2, 1
- L-tyrosine biosynthesis II: 2, 2
- glycocholate metabolism (bacteria): 2, 3
- cell-surface glycoconjugate-linked phosphocholine biosynthesis: 2, 4
- phosphatidylcholine biosynthesis I: 2, 4
- plasmalogen biosynthesis: 2, 4
- L-citrulline degradation: 2, 2
- CMP phosphorylation: 2, 2
- cardiolipin biosynthesis I: 2, 3
- 3-dehydroquinate biosynthesis II (archaea): 2, 2
- L-homoserine biosynthesis: 2, 2
- ectoine biosynthesis: 2, 2
- grixazone biosynthesis: 2, 2
- norspermidine biosynthesis: 2, 2
- L-asparagine degradation III (mammalian): 2, 2
- nitric oxide biosynthesis II (mammals): 2, 2
- C4 photosynthetic carbon assimilation cycle, NAD-ME type: 2, 2
- L-arginine degradation IV (arginine decarboxylase/agmatine deiminase pathway): 2, 2
- putrescine biosynthesis II: 2, 2
- dissimilatory sulfate reduction I (to hydrogen sufide)): 2, 3
- dissimilatory sulfate reduction II (to thiosulfate): 2, 3
- sulfite oxidation III: 2, 3
- adenine and adenosine salvage I: 2, 2
- adenine and adenosine salvage V: 2, 2
- L-cysteine biosynthesis VI (from L-methionine): 2, 2
- autoinducer AI-2 biosynthesis I: 2, 2
- autoinducer AI-2 biosynthesis II (Vibrio): 2, 2
- fatty acid beta-oxidation I: 2, 2
- fatty acid beta-oxidation II (peroxisome): 2, 2
- fatty acid beta-oxidation VI (peroxisome): 2, 2
- L-cysteine biosynthesis I: 2, 3
- L-valine biosynthesis: 2, 3
- pyruvate fermentation to (S)-acetoin: 2, 3
- pyruvate fermentation to isobutanol (engineered): 2, 3
- L-lysine fermentation to acetate and butanoate: 2, 2
- acetate and ATP formation from acetyl-CoA I: 2, 2
- acetylene degradation: 2, 2
- ethanolamine utilization: 2, 2
- gallate degradation III (anaerobic): 2, 2
- methanogenesis from acetate: 2, 2
- purine nucleobases degradation I (anaerobic): 2, 3
- pyruvate fermentation to acetate II: 2, 2
- pyruvate fermentation to acetate IV: 2, 2
- 3-methylbutanol biosynthesis (engineered): 2, 3
- L-leucine biosynthesis: 2, 3
- fatty acid biosynthesis initiation II: 2, 2
- superpathway of fatty acid biosynthesis initiation (E. coli): 2, 2
- 8-amino-7-oxononanoate biosynthesis I: 2, 1
- palmitoleate biosynthesis I (from (5Z)-dodec-5-enoate): 2, 1
- fatty acid biosynthesis initiation I: 2, 6
- glyoxylate assimilation: 2, 6
- cob(II)yrinate a,c-diamide biosynthesis II (late cobalt incorporation): 2, 1
- cis-vaccenate biosynthesis: 2, 2
- L-ascorbate biosynthesis I (L-galactose pathway): 2, 2
- glutathione-mediated detoxification II: 2, 2
- glutaminyl-tRNAgln biosynthesis via transamidation: 2, 3
- adenosylcobinamide-GDP biosynthesis from cobyrinate a,c-diamide: 2, 2
- iso-bile acids biosynthesis I: 2, 1
- L-proline biosynthesis II (from arginine): 2, 2
- 4-amino-2-methyl-5-diphosphomethylpyrimidine biosynthesis: 2, 2
- 4-amino-2-methyl-5-diphosphomethylpyrimidine biosynthesis (yeast): 2, 2
- hydroxymethylpyrimidine salvage: 2, 1
- L-cysteine biosynthesis IX (Trichomonas vaginalis): 2, 2
- L-serine biosynthesis I: 2, 2
- tetrapyrrole biosynthesis II (from glycine): 2, 2
- chitin biosynthesis: 2, 2
- sucrose degradation II (sucrose synthase): 2, 2
- sucrose degradation IV (sucrose phosphorylase): 2, 2
- 1,5-anhydrofructose degradation: 2, 2
- coenzyme A biosynthesis II (eukaryotic): 2, 2
- NAD/NADH phosphorylation and dephosphorylation: 2, 1
- NAD/NADP-NADH/NADPH mitochondrial interconversion (yeast): 2, 1
- formaldehyde oxidation VII (THF pathway): 2, 2
- L-lactaldehyde degradation (anaerobic): 1, 1
- pyruvate fermentation to lactate: 1, 1
- butanol and isobutanol biosynthesis (engineered): 1, 1
- D-glucosaminate degradation: 1, 1
- Entner-Doudoroff shunt: 1, 1
- adenosine nucleotides degradation I: 1, 1
- inosine 5'-phosphate degradation: 1, 1
- bacimethrin and bacimethrin pyrophosphate biosynthesis: 1, 1
- L-serine biosynthesis II: 1, 1
- [2Fe-2S] iron-sulfur cluster biosynthesis: 1, 2
- L-methionine salvage from L-homocysteine: 1, 1
- 3,8-divinyl-chlorophyllide a biosynthesis II (anaerobic): 1, 1
- heme b biosynthesis II (anaerobic): 1, 1
- guanine and guanosine salvage II: 1, 1
- S-methyl-5-thio-alpha-D-ribose 1-phosphate degradation I: 1, 1
- 6-hydroxymethyl-dihydropterin diphosphate biosynthesis III (Chlamydia): 1, 1
- 6-hydroxymethyl-dihydropterin diphosphate biosynthesis I: 1, 1
- 6-hydroxymethyl-dihydropterin diphosphate biosynthesis IV (Plasmodium): 1, 1
- drosopterin and aurodrosopterin biosynthesis: 1, 1
- erythro-tetrahydrobiopterin biosynthesis I: 1, 1
- erythro-tetrahydrobiopterin biosynthesis II: 1, 1
- preQ0 biosynthesis: 1, 1
- tetrahydromonapterin biosynthesis: 1, 1
- threo-tetrahydrobiopterin biosynthesis: 1, 1
- methylglyoxal degradation I: 1, 1
- glycine betaine degradation II (mammalian): 1, 1
- glycine biosynthesis I: 1, 1
- photorespiration: 1, 1
- glycerophosphodiester degradation: 1, 1
- rhizocticin A and B biosynthesis: 1, 1
- muropeptide degradation: 1, 3
- ethylene glycol degradation: 1, 1
- glycerol degradation I: 1, 1
- L-glutamate biosynthesis III: 1, 1
- nitrate reduction V (assimilatory): 1, 1
- nitrate reduction VI (assimilatory): 1, 1
- L-glutamate biosynthesis IV: 1, 2
- ammonia assimilation cycle I: 1, 2
- chitin degradation I (archaea): 1, 1
- trehalose degradation I (low osmolarity): 1, 1
- trehalose degradation II (cytosolic): 1, 1
- trehalose degradation IV: 1, 1
- 2-O-alpha-mannosyl-D-glycerate degradation: 1, 1
- glycolate and glyoxylate degradation I: 1, 1
- aminopropylcadaverine biosynthesis: 1, 1
- O-antigen building blocks biosynthesis (E. coli): 1, 1
- UDP-alpha-D-galactofuranose biosynthesis: 1, 1
- pectin degradation II: 1, 1
- guanosine nucleotides degradation III: 1, 1
- pyruvate fermentation to propanoate I: 1, 1
- D-serine degradation: 1, 1
- L-cysteine degradation II: 1, 1
- L-serine degradation: 1, 1
- L-tryptophan degradation II (via pyruvate): 1, 1
- felinine and 3-methyl-3-sulfanylbutan-1-ol biosynthesis: 1, 1
- Lipid A-core biosynthesis (E. coli K-12): 1, 1
- L-cysteine biosynthesis III (from L-homocysteine): 1, 1
- L-methionine degradation II: 1, 1
- L-threonine degradation I: 1, 1
- hypoglycin biosynthesis: 1, 1
- FR-900098 and FR-33289 antibiotics biosynthesis: 1, 1
- carbon tetrachloride degradation II: 1, 2
- brassicicene C biosynthesis: 1, 1
- fusicoccin A biosynthesis: 1, 1
- geranylgeranyl diphosphate biosynthesis: 1, 1
- methyl phomopsenoate biosynthesis: 1, 1
- ophiobolin F biosynthesis: 1, 1
- paspaline biosynthesis: 1, 1
- plaunotol biosynthesis: 1, 1
- stellatic acid biosynthesis: 1, 1
- D-threitol degradation: 1, 1
- L-alanine biosynthesis III: 1, 2
- molybdenum cofactor biosynthesis: 1, 2
- tRNA-uridine 2-thiolation (cytoplasmic): 1, 2
- tRNA-uridine 2-thiolation (mammalian mitochondria): 1, 2
- pyridoxal 5'-phosphate biosynthesis I: 1, 2
- pyrimidine deoxyribonucleotides dephosphorylation: 1, 1
- DIBOA-glucoside biosynthesis: 1, 1
- vancomycin resistance I: 1, 1
- polymyxin resistance: 1, 1
- CMP-pseudaminate biosynthesis: 1, 1
- tetrahydrofolate biosynthesis: 1, 1
- phosphatidate metabolism, as a signaling molecule: 1, 1
- guanosine deoxyribonucleotides de novo biosynthesis I: 1, 1
- guanosine deoxyribonucleotides de novo biosynthesis II: 1, 1
- alginate degradation: 1, 3
- N6-L-threonylcarbamoyladenosine37-modified tRNA biosynthesis: 1, 2
- pyrimidine ribonucleosides salvage I: 1, 1
- pyrimidine ribonucleosides salvage II: 1, 1
- pyrimidine deoxyribonucleosides salvage: 1, 1
- UTP and CTP dephosphorylation I: 1, 1
- UTP and CTP dephosphorylation II: 1, 1
- glyoxylate cycle: 1, 3
- L-phenylalanine biosynthesis II: 1, 1
- L-tyrosine biosynthesis I: 1, 1
- L-tyrosine biosynthesis III: 1, 1
- bacilysin biosynthesis: 1, 1
- salinosporamide A biosynthesis: 1, 1
- allantoin degradation IV (anaerobic): 1, 1
- phospholipid remodeling (phosphatidylethanolamine, yeast): 1, 1
- myo-inositol degradation I: 1, 1
- tunicamycin biosynthesis: 1, 1
- lactose degradation III: 1, 1
- L-asparagine degradation I: 1, 1
- superpathway of L-aspartate and L-asparagine biosynthesis: 1, 1
- 4-hydroxy-2(1H)-quinolone biosynthesis: 1, 3
- acridone alkaloid biosynthesis: 1, 3
- staphyloxanthin biosynthesis: 1, 1
- trehalose degradation VI (periplasmic): 1, 1
- L-alanine biosynthesis I: 1, 1
- L-alanine degradation I: 1, 1
- L-alanine biosynthesis II: 1, 1
- L-alanine degradation III: 1, 1
- glycine biosynthesis III: 1, 1
- sulfite oxidation II: 1, 1
- (aminomethyl)phosphonate degradation: 1, 1
- adenine and adenosine salvage II: 1, 1
- glyphosate degradation III: 1, 1
- fatty acid beta-oxidation (peroxisome, yeast): 1, 1
- L-ornithine biosynthesis I: 1, 1
- L-homocysteine biosynthesis: 1, 3
- pyruvate fermentation to (R)-acetoin I: 1, 2
- pyruvate fermentation to (R)-acetoin II: 1, 2
- glycine degradation (Stickland reaction): 1, 1
- UDP-N,N'-diacetylbacillosamine biosynthesis: 1, 1
- UDP-N-acetyl-alpha-D-fucosamine biosynthesis: 1, 1
- UDP-N-acetyl-alpha-D-quinovosamine biosynthesis: 1, 1
- CDP-D-arabitol biosynthesis: 1, 1
- D-serine metabolism: 1, 1
- vancomycin resistance II: 1, 1
- triclosan resistance: 1, 1
- peptidoglycan biosynthesis IV (Enterococcus faecium): 1, 1
- aminopropanol phosphate biosynthesis I: 1, 1
- NADH repair: 1, 1
- androstenedione degradation: 1, 1
- stearate biosynthesis II (bacteria and plants): 1, 2
- stearate biosynthesis III (fungi): 1, 2
- L-aspartate biosynthesis: 1, 1
- L-aspartate degradation I: 1, 1
- L-aspartate degradation II: 1, 1
- L-glutamate degradation II: 1, 1
- candicidin biosynthesis: 1, 5
- fatty acid biosynthesis initiation III: 1, 1
- zwittermicin A biosynthesis: 1, 1
- rhamnogalacturonan type I degradation II (bacteria): 1, 1
- L-glutamate degradation VII (to butanoate): 1, 1
- isopropanol biosynthesis (engineered): 1, 1
- pyruvate fermentation to acetate I: 1, 1
- pyruvate fermentation to acetate III: 1, 1
- pyruvate fermentation to acetate VI: 1, 1
- pyruvate fermentation to acetate VII: 1, 1
- pyruvate fermentation to acetone: 1, 1
- pyruvate fermentation to butanoate: 1, 1
- pyruvate fermentation to ethanol III: 1, 1
- reductive monocarboxylic acid cycle: 1, 1
- gondoate biosynthesis (anaerobic): 1, 1
- cellulose and hemicellulose degradation (cellulolosome): 1, 1
- methanofuran biosynthesis: 1, 1
- thioredoxin pathway: 1, 1
- gallate biosynthesis: 1, 1
- quinate degradation I: 1, 1
- quinate degradation II: 1, 1
- biotin biosynthesis from 8-amino-7-oxononanoate I: 1, 1
- biotin biosynthesis from 8-amino-7-oxononanoate II: 1, 1
- choline biosynthesis III: 1, 4
- phosphatidylcholine biosynthesis II: 1, 4
- acetan biosynthesis: 1, 1
- xanthan biosynthesis: 1, 1
- juvenile hormone III biosynthesis I: 1, 1
- protein N-glycosylation initial phase (eukaryotic): 1, 1
- protein O-mannosylation I (yeast): 1, 1
- protein O-mannosylation II (mammals, core M1 and core M2): 1, 1
- protein O-mannosylation III (mammals, core M3): 1, 1
- L-selenocysteine biosynthesis I (bacteria): 1, 1
- L-selenocysteine biosynthesis II (archaea and eukaryotes): 1, 1
- gamma-glutamyl cycle: 1, 3
- glutathione degradation (DUG pathway - yeast): 1, 3
- adenosylcobinamideGDP salvage from cobinamide II: 1, 1
- superpathway of adenosylcobalamin salvage from cobinamide II: 1, 1
- cis-zeatin biosynthesis: 1, 1
- L-homomethionine biosynthesis: 1, 1
- peptidoglycan cross-bridge biosynthesis II (E. faecium): 1, 1
- 2-methylcitrate cycle I: 1, 2
- 2-methylcitrate cycle II: 1, 2
- L-lysine biosynthesis IV: 1, 1
- L-lysine degradation II (L-pipecolate pathway): 1, 1
- L-lysine degradation V: 1, 1
- L-lysine degradation XI (mammalian): 1, 1
- fructose degradation: 1, 1
- ATP biosynthesis: 1, 7
- adenosylcobalamin salvage from cobalamin: 1, 1
- cobalamin salvage (eukaryotic): 1, 1
- long chain fatty acid ester synthesis (engineered): 1, 1
- meso-butanediol biosynthesis I: 1, 1
- mono-trans, poly-cis decaprenyl phosphate biosynthesis: 1, 1
- methylglyoxal degradation IV: 1, 1
- methylglyoxal degradation V: 1, 1
- galactitol degradation: 1, 1
- alginate biosynthesis II (bacterial): 1, 3
- heme degradation V: 1, 1
- 5,6-dimethylbenzimidazole biosynthesis I (aerobic): 1, 1
- roseoflavin biosynthesis: 1, 1
- oleandomycin activation/inactivation: 1, 3
- pyridoxal 5'-phosphate biosynthesis II: 1, 1
- D-arabitol degradation: 1, 1
- D-xylose degradation I: 1, 1
- xylitol degradation: 1, 1
- benzoyl-CoA degradation III (anaerobic): 1, 1
- pyrimidine nucleobases salvage I: 1, 1
- di-trans,poly-cis-undecaprenyl phosphate biosynthesis: 1, 1
- UDP-alpha-D-galactose biosynthesis: 1, 1
- colanic acid building blocks biosynthesis: 1, 1
- UDP-N-acetyl-alpha-D-mannosaminouronate biosynthesis: 1, 1
- poly(3-O-beta-D-glucopyranosyl-N-acetylgalactosamine 1-phosphate) wall teichoic acid biosynthesis: 1, 1
- poly(glycerol phosphate) wall teichoic acid biosynthesis: 1, 1
- poly(ribitol phosphate) wall teichoic acid biosynthesis II (S. aureus): 1, 1
- UDP-N-acetyl-D-galactosamine biosynthesis I: 1, 1
- teichuronic acid biosynthesis (B. subtilis 168): 1, 1
- 2,5-xylenol and 3,5-xylenol degradation: 1, 3
- NAD biosynthesis from 2-amino-3-carboxymuconate semialdehyde: 1, 1
- sucrose degradation V (sucrose alpha-glucosidase): 1, 2
- Methanobacterium thermoautotrophicum biosynthetic metabolism: 1, 1
- L-arginine degradation VI (arginase 2 pathway): 1, 1
- L-ornithine degradation II (Stickland reaction): 1, 1
- PRPP biosynthesis: 1, 1
- L-threonine biosynthesis: 1, 1
- L-threonine degradation V: 1, 1
- propanoyl CoA degradation I: 1, 1
- thiamine diphosphate biosynthesis IV (eukaryotes): 1, 1
- thiamine salvage II: 1, 1
- L-phenylalanine biosynthesis III (cytosolic, plants): 1, 1
- UDP-alpha-D-glucose biosynthesis I: 1, 1
- glycogen biosynthesis III (from alpha-maltose 1-phosphate): 1, 1
- glycogen degradation II: 1, 1
- starch degradation III: 1, 1
- starch degradation V: 1, 1
- streptomycin biosynthesis: 1, 1
- assimilatory sulfate reduction II: 1, 2
- assimilatory sulfate reduction III: 1, 2
- sulfate activation for sulfonation: 1, 2
- cardiolipin biosynthesis II: 1, 1
- cardiolipin biosynthesis III: 1, 1
- phosphatidylglycerol biosynthesis I (plastidic): 1, 1
- phosphatidylglycerol biosynthesis II (non-plastidic): 1, 1
- sulfoacetaldehyde degradation I: 1, 1
- sulfolactate degradation II: 1, 1
- D-sorbitol biosynthesis I: 1, 1
- formaldehyde oxidation I: 1, 1
- sucrose biosynthesis III: 1, 1
- spermidine biosynthesis I: 1, 1
- D-cycloserine biosynthesis: 1, 1
- L-cysteine biosynthesis VII (from S-sulfo-L-cysteine): 1, 1
- seleno-amino acid biosynthesis (plants): 1, 1
- methyl ketone biosynthesis (engineered): 1, 1
- 2'-deoxymugineic acid phytosiderophore biosynthesis: 1, 1
- L-methionine degradation I (to L-homocysteine): 1, 1
- S-adenosyl-L-methionine biosynthesis: 1, 1
- ethylene biosynthesis I (plants): 1, 1
- NAD salvage pathway II (PNC IV cycle): 1, 1
- aliphatic glucosinolate biosynthesis, side chain elongation cycle: 1, 1
- NAD phosphorylation and dephosphorylation: 1, 1
- NAD phosphorylation and transhydrogenation: 1, 1
- peptidoglycan maturation (meso-diaminopimelate containing): 1, 1
- protein N-glycosylation (Haloferax volcanii): 1, 1
- S-methyl-5'-thioadenosine degradation I: 1, 1
- S-methyl-5'-thioadenosine degradation IV: 1, 1
- L-histidine degradation III: 1, 2
- 3-hydroxy-L-homotyrosine biosynthesis: 1, 1
- D-mannose degradation: 1, 1
- beta-(1,4)-mannan degradation: 1, 1
- beta-1,4-D-mannosyl-N-acetyl-D-glucosamine degradation: 1, 1
- mannitol biosynthesis: 1, 1
- mannitol degradation II: 1, 1
- C4 photosynthetic carbon assimilation cycle, NADP-ME type: 1, 1
- L-lyxose degradation: 1, 1